EMBL GEMs Rubrobacter aplysinae RV113: Folate Metabolism
Organism: Rubrobacter aplysinae RV113
11 reactions and 11 genes.
The model file names no subsystems; reactions are grouped by the subsystem or pathway that their identifiers have in BiGG, VMH, KEGG or MetaCyc, so a group may be only a fragment of its pathway.

1. Alkaline phosphatase  Dihydroneopterin (AKP1), EC 3.1.3.1
   2-Amino-4-hydroxy-6-(erythro-1,2,3-trihydroxypropyl)dihydropteridine triphosphate + 3 H2O -> Dihydroneopterin + 2 H+ + 3 Phosphate  (cytosol)
   Genes: WP_084709522.1

2. Glycolaldehyde dehydrogenase (GCALDD), EC 1.2.1.21
   Glycolaldehyde + H2O + NAD+ -> Glycolate + 2 H+ + NADH  (cytosol)
   Genes: WP_047864379.1 or WP_047865365.1

3. 2-amino-4-hydroxy-6-hydroxymethyldihydropteridine diphosphokinase (HPPK)
   ATP + 2 Amino 4 hydroxy 6 hydroxymethyl 7 8 dihydropteridine -> AMP + H+ + 2 Amino 4 hydroxy 6 hydroxymethyl 7 8 dihydropteridine diphosphate  (cytosol)
   Genes: WP_053057530.1

4. Dihydropteroate synthase (FOLD3), EC 2.5.1.15
   4-Aminobenzoate + 2 Amino 4 hydroxy 6 hydroxymethyl 7 8 dihydropteridine diphosphate -> Dihydropteroate + Diphosphate  (cytosol)
   Genes: WP_047864124.1

5. Methylenetetrahydrofolate dehydrogenase (NADP) (MTHFD), EC 1.5.1.5
   5,10-Methylenetetrahydrofolate + NADP+ <-> 5,10-Methenyltetrahydrofolate + NADPH  (cytosol)
   Genes: WP_047864610.1

6. Methenyltetrahydrofolate cyclohydrolase (MTHFC), EC 3.5.4.9
   H2O + 5,10-Methenyltetrahydrofolate <-> 10-Formyltetrahydrofolate + H+  (cytosol)
   Genes: WP_047864610.1 or WP_047865926.1

7. Formyltetrahydrofolate deformylase (FTHFD), EC 3.5.1.10
   10-Formyltetrahydrofolate + H2O -> Formate + H+ + 5,6,7,8-Tetrahydrofolate  (cytosol)
   Genes: WP_047866506.1

8. Formate-tetrahydrofolate ligase (FTHFLi), EC 6.3.4.3
   ATP + Formate + 5,6,7,8-Tetrahydrofolate -> 10-Formyltetrahydrofolate + ADP + Phosphate  (cytosol)
   Genes: WP_047865926.1

9. Tetrahydrofolate aminomethyltransferase (THFAT), EC 2.1.2.10
   H2O + 5,10-Methenyltetrahydrofolate -> 5-Formyltetrahydrofolate + H+  (cytosol)
   Genes: WP_047864989.1

10. 5-Formyltetrahydrofolate (GLUFT), EC 2.1.2.5
   5-Formyltetrahydrofolate + L-Glutamate + H+ -> 5,6,7,8-Tetrahydrofolate + N-Formyl-L-glutamate  (cytosol)
   Genes: WP_047865580.1

11. 5 10 methylenetetrahydrofolatereductase  NADPH (MTHFR3), EC 1.5.1.20
   2 H+ + 5,10-Methylenetetrahydrofolate + NADPH -> 5-Methyltetrahydrofolate + NADP+  (cytosol)
   Genes: WP_053057679.1

Genes: WP_084709522.1, WP_047864124.1, WP_047866506.1, WP_047865926.1, WP_047864379.1, WP_047865365.1, WP_047865580.1, WP_053057530.1, WP_047864610.1, WP_053057679.1, WP_047864989.1